A KEGG organism pathway
Organism: Lingula anatina (Eukaryotes > Animals > other Protostomes > Brachiopoda)
Genes are placed on KEGG's reference pathway by orthology. The organism may not use every step.

## Reaction sequence 1
1. Glycine => 5-Aminolevulinate. Succinyl-CoA + Glycine <=> 5-Aminolevulinate + CoA + CO2 (R00830, EC 2.3.1.37). Catalysed by 5-aminolevulinate synthase: 106164039.
2. 5-Aminolevulinate => Porphobilinogen. 2 5-Aminolevulinate <=> Porphobilinogen + 2 H2O (R00036, EC 4.2.1.24). Catalysed by porphobilinogen synthase: 106177545.
3. Porphobilinogen => Hydroxymethylbilane. 4 Porphobilinogen + H2O <=> Hydroxymethylbilane + 4 Ammonia (R00084, EC 2.5.1.61). Catalysed by hydroxymethylbilane synthase: 106162003.
4. Hydroxymethylbilane => Uroporphyrinogen III. Hydroxymethylbilane <=> Uroporphyrinogen III + H2O (R03165, EC 4.2.1.75). Catalysed by uroporphyrinogen-III synthase: 106177573.
5. Uroporphyrinogen III => Coproporphyrinogen III. Uroporphyrinogen III <=> Coproporphyrinogen III + 4 CO2 (R03197, EC 4.1.1.37). Catalysed by uroporphyrinogen decarboxylase: 106168516, 106178129.
6. Coproporphyrinogen III => Protoporphyrinogen IX. Coproporphyrinogen III + Oxygen <=> Protoporphyrinogen IX + 2 CO2 + 2 H2O (R03220, EC 1.3.3.3). Catalysed by coproporphyrinogen III oxidase: 106181971.
7. Protoporphyrinogen IX => Protoporphyrin. Protoporphyrinogen IX + 3 Oxygen <=> Protoporphyrin + 3 Hydrogen peroxide (R03222, EC 1.3.3.4). Catalysed by protoporphyrinogen/coproporphyrinogen III oxidase: 106178018.
8. Protoporphyrin => Heme. Protoporphyrin + Fe2+ <=> Heme + 2 H+ (R00310, EC 4.98.1.1). Catalysed by protoporphyrin/coproporphyrin ferrochelatase: 106152172.

## Reaction sequence 2
1. L-Tryptophan => L-Formylkynurenine. L-Tryptophan + Oxygen <=> L-Formylkynurenine (R00678, EC 1.13.11.11, 1.13.11.52). Catalysed by tryptophan 2,3-dioxygenase: 106154318, 106154798; indoleamine 2,3-dioxygenase: 106161424, 106162758, 106162759, 106162760, 106162816, 106176942, 106176946, 106182094.
2. L-Formylkynurenine => L-Kynurenine. L-Formylkynurenine + H2O <=> Formate + L-Kynurenine (R01959, EC 3.5.1.9). Catalysed by arylformamidase: 106180725, 106180748.
3. L-Kynurenine => 3-Hydroxy-L-kynurenine. L-Kynurenine + Oxygen + NADPH + H+ <=> 3-Hydroxy-L-kynurenine + NADP+ + H2O (R01960, EC 1.14.13.9). Catalysed by kynurenine 3-monooxygenase: 106173625.
4. 3-Hydroxy-L-kynurenine => 3-Hydroxyanthranilate. 3-Hydroxy-L-kynurenine + H2O <=> 3-Hydroxyanthranilate + L-Alanine (R02668, EC 3.7.1.3). Catalysed by kynureninase: 106167795.
5. 3-Hydroxyanthranilate => 2-Amino-3-carboxymuconate semialdehyde. 3-Hydroxyanthranilate + Oxygen <=> 2-Amino-3-carboxymuconate semialdehyde (R02665, EC 1.13.11.6). Catalysed by 3-hydroxyanthranilate 3,4-dioxygenase: 106152037.
6. 2-Amino-3-carboxymuconate semialdehyde => Quinolinate. Quinolinate + H2O <=> 2-Amino-3-carboxymuconate semialdehyde (R04293). Non-enzymatic.
7. Quinolinate => Nicotinate D-ribonucleotide. Nicotinate D-ribonucleotide + Diphosphate + CO2 <=> Quinolinate + 5-Phospho-alpha-D-ribose 1-diphosphate (R03348, EC 2.4.2.19). Catalysed by nicotinate-nucleotide pyrophosphorylase (carboxylating): 106165033.
8. Nicotinate D-ribonucleotide => Deamino-NAD+. ATP + Nicotinate D-ribonucleotide <=> Diphosphate + Deamino-NAD+ (R03005, EC 2.7.7.1, 2.7.7.18). Catalysed by nicotinamide mononucleotide adenylyltransferase: 106168766.
9. Deamino-NAD+ => NAD+. ATP + Deamino-NAD+ + L-Glutamine + H2O <=> AMP + Diphosphate + NAD+ + L-Glutamate (R00257, EC 6.3.5.1). Catalysed by NAD+ synthase (glutamine-hydrolysing): LOC106160343 (106160343), LOC106177274 (106177274).

## Reaction sequence 3 (genes listed for only part of it)
1. 4-Hydroxybenzoate + all-trans-Polyprenyl diphosphate => 4-Hydroxy-3-polyprenylbenzoate. all-trans-Polyprenyl diphosphate + 4-Hydroxybenzoate <=> 4-Hydroxy-3-polyprenylbenzoate + Diphosphate (R05000, EC 2.5.1.39). Catalysed by 4-hydroxybenzoate polyprenyltransferase: 106174716.
2. 4-Hydroxy-3-polyprenylbenzoate => 3,4-Dihydroxy-5-polyprenylbenzoate. 4-Hydroxy-3-polyprenylbenzoate + 2 Reduced [2Fe-2S] ferredoxin + Oxygen + 2 H+ <=> 3,4-Dihydroxy-5-polyprenylbenzoate + 2 Oxidized [2Fe-2S] ferredoxin + H2O (R08770, EC 1.14.15.45). Catalysed by 4-hydroxy-3-polyprenylbenzoate 5-hydroxylase / 2-methoxy-6-polyprenylphenol 4-hydroxylase: 106166695.
3. 3,4-Dihydroxy-5-polyprenylbenzoate => 3-Methoxy-4-hydroxy-5-polyprenylbenzoate. 3,4-Dihydroxy-5-polyprenylbenzoate + S-Adenosyl-L-methionine <=> 3-Methoxy-4-hydroxy-5-polyprenylbenzoate + S-Adenosyl-L-homocysteine (R08771, EC 2.1.1.114). Catalysed by polyprenyldihydroxybenzoate methyltransferase / 3-demethylubiquinol 3-O-methyltransferase: 106169042.
4. 3-Methoxy-4-hydroxy-5-polyprenylbenzoate => 2-Polyprenyl-6-methoxyphenol. 3-Methoxy-4-hydroxy-5-polyprenylbenzoate <=> 2-Polyprenyl-6-methoxyphenol + CO2 (R08772, EC 4.1.1.130). Catalysed by 4-hydroxy-3-methoxy-5-polyprenylbenzoate decarboxylase: 106178601.
5. 2-Polyprenyl-6-methoxyphenol => 2-Methoxy-6-all-trans-polyprenyl-1,4-benzoquinol. 2-Polyprenyl-6-methoxyphenol + 2 Reduced [2Fe-2S] ferredoxin + Oxygen + 2 H+ <=> 2-Methoxy-6-all-trans-polyprenyl-1,4-benzoquinol + 2 Oxidized [2Fe-2S] ferredoxin + H2O (R13426, EC 1.14.15.46). Catalysed by 4-hydroxy-3-polyprenylbenzoate 5-hydroxylase / 2-methoxy-6-polyprenylphenol 4-hydroxylase: 106166695.
6. 2-Methoxy-6-all-trans-polyprenyl-1,4-benzoquinol => 5-Methoxy-2-methyl-3-(all-trans-polyprenyl)benzene-1,4-diol. S-Adenosyl-L-methionine + 2-Methoxy-6-all-trans-polyprenyl-1,4-benzoquinol <=> S-Adenosyl-L-homocysteine + 5-Methoxy-2-methyl-3-(all-trans-polyprenyl)benzene-1,4-diol (R09737, EC 2.1.1.201). Catalysed by 2-methoxy-6-polyprenyl-1,4-benzoquinol methylase: 106176215, 106176217.
7. 5-Methoxy-2-methyl-3-(all-trans-polyprenyl)benzene-1,4-diol => 2-Polyprenyl-3-methyl-6-methoxy-1,4-benzoquinone. Reaction R13456. No gene is listed for this step.
8. 2-Polyprenyl-3-methyl-6-methoxy-1,4-benzoquinone => 2-Polyprenyl-3-methyl-5-hydroxy-6-methoxy-1,4-benzoquinone. 2-Polyprenyl-3-methyl-6-methoxy-1,4-benzoquinone + NADH + Oxygen <=> 2-Polyprenyl-3-methyl-5-hydroxy-6-methoxy-1,4-benzoquinone + NAD+ + H2O (R13408, EC 1.14.13.253). Catalysed by 3-demethoxyubiquinone 3-hydroxylase (NADH): 106152769, 106156250.
9. 2-Polyprenyl-3-methyl-5-hydroxy-6-methoxy-1,4-benzoquinone => Ubiquinone. 2-Polyprenyl-3-methyl-5-hydroxy-6-methoxy-1,4-benzoquinone + S-Adenosyl-L-methionine <=> Ubiquinone + S-Adenosyl-L-homocysteine (R08781, EC 2.1.1.64). Catalysed by polyprenyldihydroxybenzoate methyltransferase / 3-demethylubiquinol 3-O-methyltransferase: 106169042.

## Reaction sequence 4
1. IMP => N6-(1,2-Dicarboxyethyl)-AMP. GTP + IMP + L-Aspartate <=> GDP + Orthophosphate + N6-(1,2-Dicarboxyethyl)-AMP (R01135, EC 6.3.4.4). Catalysed by adenylosuccinate synthase: 106171078.
2. N6-(1,2-Dicarboxyethyl)-AMP => AMP. N6-(1,2-Dicarboxyethyl)-AMP <=> Fumarate + AMP (R01083, EC 4.3.2.2). Catalysed by adenylosuccinate lyase: 106174979.
3. AMP => ADP. ATP + AMP <=> 2 ADP (R00127, EC 2.7.4.3). Catalysed by adenylate kinase: 106160583, 106160653, 106164492, 106179094; adenylate kinase: 106152934, 106174041; adenylate/nucleoside-diphosphate kinase: 106165929. Alternatively: Nucleoside triphosphate + AMP <=> NDP + ADP (R00333, EC 2.7.4.10). Catalysed by nucleoside-triphosphate--adenylate kinase: 106176498.
4. ADP => ATP. ATP + NDP <=> ADP + Nucleoside triphosphate (R00331, EC 2.7.4.6). Catalysed by nucleoside-diphosphate kinase: 106154435, 106176465, 106176812, 106177622; adenylate/nucleoside-diphosphate kinase: 106165929.

## Reaction sequence 5
1. UMP <=> UDP. ATP + UMP <=> ADP + UDP (R00158, EC 2.7.4.14). Catalysed by UMP-CMP kinase: 106176556; UMP-CMP kinase 2, mitochondrial: 106170013.
2. UDP <=> UTP. ATP + UDP <=> ADP + UTP (R00156, EC 2.7.4.6). Catalysed by nucleoside-diphosphate kinase: 106154435, 106176465, 106176812, 106177622; adenylate/nucleoside-diphosphate kinase: 106165929.
3. UTP => CTP. ATP + UTP + Ammonia <=> ADP + Orthophosphate + CTP (R00571, EC 6.3.4.2). Catalysed by CTP synthase: 106155249. Alternatively: ATP + UTP + L-Glutamine + H2O <=> ADP + Orthophosphate + CTP + L-Glutamate (R00573, EC 6.3.4.2). Catalysed by CTP synthase: 106155249.
4. CTP <=> CDP. ATP + CDP <=> ADP + CTP (R00570, EC 2.7.4.6). Catalysed by nucleoside-diphosphate kinase: 106154435, 106176465, 106176812, 106177622; adenylate/nucleoside-diphosphate kinase: 106165929.

## Reaction sequence 6
1. Tetrahydrofolate => 5,10-Methylenetetrahydrofolate. 5,10-Methylenetetrahydrofolate + Glycine + H2O <=> Tetrahydrofolate + L-Serine (R00945, EC 2.1.2.1). Catalysed by glycine hydroxymethyltransferase: 106152198, 106155097.
2. 5,10-Methylenetetrahydrofolate <=> 5,10-Methenyltetrahydrofolate. 5,10-Methylenetetrahydrofolate + NADP+ <=> 5,10-Methenyltetrahydrofolate + NADPH (R01220, EC 1.5.1.5). Catalysed by methylenetetrahydrofolate dehydrogenase (NADP+) / methenyltetrahydrofolate cyclohydrolase / formyltetrahydrofolate synthetase: 106174568. Alternatively: 5,10-Methylenetetrahydrofolate + NAD+ <=> 5,10-Methenyltetrahydrofolate + NADH (R01218, EC 1.5.1.15). Catalysed by methylenetetrahydrofolate dehydrogenase(NAD+) / 5,10-methenyltetrahydrofolate cyclohydrolase: 106154809.
3. 5,10-Methenyltetrahydrofolate <=> 10-Formyltetrahydrofolate. 5,10-Methenyltetrahydrofolate + H2O <=> 10-Formyltetrahydrofolate + H+ (R01655, EC 3.5.4.9). Catalysed by methylenetetrahydrofolate dehydrogenase (NADP+) / methenyltetrahydrofolate cyclohydrolase / formyltetrahydrofolate synthetase: 106174568; methylenetetrahydrofolate dehydrogenase(NAD+) / 5,10-methenyltetrahydrofolate cyclohydrolase: 106154809.
4. 10-Formyltetrahydrofolate => Tetrahydrofolate. Tetrahydrofolate + Formate + ATP <=> ADP + Orthophosphate + 10-Formyltetrahydrofolate (R00943, EC 6.3.4.3). Catalysed by methylenetetrahydrofolate dehydrogenase (NADP+) / methenyltetrahydrofolate cyclohydrolase / formyltetrahydrofolate synthetase: 106174568.

## Reaction sequence 7
1. Pantothenate => D-4'-Phosphopantothenate. ATP + Pantothenate <=> ADP + D-4'-Phosphopantothenate (R03018, EC 2.7.1.33). Catalysed by type II pantothenate kinase: 106176544.
2. D-4'-Phosphopantothenate => (R)-4'-Phosphopantothenoyl-L-cysteine. ATP + D-4'-Phosphopantothenate + L-Cysteine <=> AMP + Diphosphate + (R)-4'-Phosphopantothenoyl-L-cysteine (R04230, EC 6.3.2.51). Catalysed by phosphopantothenate---cysteine ligase (ATP): 106158648, 106158669.
3. (R)-4'-Phosphopantothenoyl-L-cysteine => Pantetheine 4'-phosphate. (R)-4'-Phosphopantothenoyl-L-cysteine <=> Pantetheine 4'-phosphate + CO2 (R03269, EC 4.1.1.36). Catalysed by phosphopantothenoylcysteine decarboxylase: 106174441, 106181718.
4. Pantetheine 4'-phosphate => Dephospho-CoA. ATP + Pantetheine 4'-phosphate <=> Diphosphate + Dephospho-CoA (R03035, EC 2.7.7.3). Catalysed by phosphopantetheine adenylyltransferase / dephospho-CoA kinase: 106152114.
5. Dephospho-CoA => CoA. ATP + Dephospho-CoA <=> ADP + CoA (R00130, EC 2.7.1.24). Catalysed by phosphopantetheine adenylyltransferase / dephospho-CoA kinase: 106152114.

## Reaction sequence 8
1. GTP => (8S)-3',8-Cyclo-7,8-dihydroguanosine 5'-triphosphate. GTP + S-Adenosyl-L-methionine + Reduced acceptor <=> (8S)-3',8-Cyclo-7,8-dihydroguanosine 5'-triphosphate + 5'-Deoxyadenosine + L-Methionine + Acceptor (R09394, EC 4.1.99.22). Catalysed by GTP 3',8-cyclase / cyclic pyranopterin monophosphate synthase: 106168886.
2. (8S)-3',8-Cyclo-7,8-dihydroguanosine 5'-triphosphate => Precursor Z. (8S)-3',8-Cyclo-7,8-dihydroguanosine 5'-triphosphate + H2O <=> Precursor Z + Diphosphate (R11372, EC 4.6.1.17). Catalysed by GTP 3',8-cyclase / cyclic pyranopterin monophosphate synthase: 106168886.
3. Precursor Z => Molybdopterin. Precursor Z + 2 Thiocarboxy-[sulfur-carrier protein] <=> Molybdopterin + 2 Sulfur-carrier protein (R09395, EC 2.8.1.12). Catalysed by molybdopterin synthase catalytic subunit: 106175869.
4. Molybdopterin => Adenylated molybdopterin. ATP + Molybdopterin <=> Diphosphate + Adenylated molybdopterin (R09726, EC 2.7.7.75). Catalysed by gephyrin: 106165239.
5. Adenylated molybdopterin => Molybdoenzyme molybdenum cofactor. Adenylated molybdopterin + Molybdate <=> Molybdoenzyme molybdenum cofactor + AMP + H2O (R09735, EC 2.10.1.1). Catalysed by gephyrin: 106165239.

## Reaction sequence 9
1. Octanoyl-[acp] => [Glycine cleavage system H]-N6-octanoyl-L-lysine. Octanoyl-[acp] + Glycine cleavage system H <=> [Glycine cleavage system H]-N6-octanoyl-L-lysine + Acyl-carrier protein (R12428, EC 2.3.1.181). Catalysed by lipoyl(octanoyl) transferase 2: 112042124.
2. [Glycine cleavage system H]-N6-octanoyl-L-lysine => Dihydrolipoylprotein. [Glycine cleavage system H]-N6-octanoyl-L-lysine + [Fe-S] cluster scaffold protein carrying a [4Fe-4S]2+ cluster + 2 S-Adenosyl-L-methionine + 2 Reduced [2Fe-2S] ferredoxin + 8 H+ <=> Dihydrolipoylprotein + [Fe-S] cluster scaffold protein + 2 Hydrogen sulfide + 4 Fe2+ + 2 L-Methionine + 2 5'-Deoxyadenosine + 2 Oxidized [2Fe-2S] ferredoxin (R12424, EC 2.8.1.8). Catalysed by lipoyl synthase: 106155733.
3. Dihydrolipoylprotein => Enzyme N6-(dihydrolipoyl)lysine. Dihydrolipoylprotein + Lipoyl-carrier protein E2 <=> Glycine cleavage system H + Enzyme N6-(dihydrolipoyl)lysine (R12432, EC 2.3.1.204). Catalysed by lipoyltransferase 1: 106175605.

## Reaction sequence 10
1. L-Glutamate => gamma-L-Glutamyl-L-cysteine. ATP + L-Glutamate + L-Cysteine <=> ADP + Orthophosphate + gamma-L-Glutamyl-L-cysteine (R00894, EC 6.3.2.2). Catalysed by glutamate---cysteine ligase catalytic subunit: 106153380, 106153381, 106161623, 106179141, 106181952; glutamate---cysteine ligase regulatory subunit: 106153049, 106164759.
2. gamma-L-Glutamyl-L-cysteine => Glutathione. ATP + gamma-L-Glutamyl-L-cysteine + Glycine <=> ADP + Orthophosphate + Glutathione (R00497, EC 6.3.2.3). Catalysed by glutathione synthase: 106153540, 106153541, 106173950.

## Reaction sequence 11 (genes listed for only part of it)
1. D-Glucose 1-phosphate => UDP-glucose. UTP + D-Glucose 1-phosphate <=> Diphosphate + UDP-glucose (R00289, EC 2.7.7.9). Catalysed by UTP--glucose-1-phosphate uridylyltransferase: 106172757.
2. UDP-glucose => UDP-glucuronate. UDP-glucose + H2O + 2 NAD+ <=> UDP-glucuronate + 2 NADH + 2 H+ (R00286, EC 1.1.1.22). Catalysed by UDPglucose 6-dehydrogenase: 106179538.
3. UDP-glucuronate => beta-D-Glucuronoside. UDP-glucuronate + ROH <=> UDP + beta-D-Glucuronoside (R01383, EC 2.4.1.17). Catalysed by glucuronosyltransferase: 106150670, 106150700, 106150989, 106150998, 106151201, 106151781, 106151782, 106151783, 106151791, 106151896, 106152404, 106152836, 106153141, 106154024, 106154227, 106156813, 106157944, 106157961, 106160315, 106161020, 106162969, 106166871, 106166874, 106167392, 106169928, 106169930, 106169941, 106169943, 106171944, 106173502, 106173547, 106175218, 106175391, 106175799, 106175800, 106175801, 106175802, 106175807, 106175808, 106175810, 106176168, 106176169, 106179726, 106179741, 112042580.
4. beta-D-Glucuronoside => D-Glucuronate. H2O + beta-D-Glucuronoside <=> D-Glucuronate + Alcohol (R01478, EC 3.2.1.31). Catalysed by beta-glucuronidase: 106179968, 106180000, 106180001.
5. D-Glucuronate => L-Gulonate. Reaction R01481. No gene is listed for this step.
6. L-Gulonate => L-Gulono-1,4-lactone. L-Gulono-1,4-lactone + H2O <=> L-Gulonate (R02933, EC 3.1.1.17). Catalysed by gluconolactonase: LOC106165631 (106165631), LOC106181504 (106181504).
7. L-Gulono-1,4-lactone => Ascorbate. L-Gulono-1,4-lactone + Oxygen <=> L-xylo-Hexulonolactone + Hydrogen peroxide (R03184, EC 1.1.3.8). Catalysed by L-gulonolactone oxidase: 106161198. Then: Ascorbate <=> L-xylo-Hexulonolactone (R00647). Non-enzymatic. Alternatively: L-Gulono-1,4-lactone + Oxygen <=> Ascorbate + Hydrogen peroxide (R10053, EC 1.1.3.8). Catalysed by L-gulonolactone oxidase: 106161198.

## Reaction sequence 12
1. L-Glutamine => Carbamoyl phosphate. 2 ATP + L-Glutamine + HCO3- + H2O <=> 2 ADP + Orthophosphate + L-Glutamate + Carbamoyl phosphate (R00575, EC 6.3.5.5). Catalysed by carbamoyl-phosphate synthase / aspartate carbamoyltransferase / dihydroorotase: 106170881, 106173663.
2. Carbamoyl phosphate => N-Carbamoyl-L-aspartate. Carbamoyl phosphate + L-Aspartate <=> Orthophosphate + N-Carbamoyl-L-aspartate (R01397, EC 2.1.3.2). Catalysed by carbamoyl-phosphate synthase / aspartate carbamoyltransferase / dihydroorotase: 106170881, 106173663.
3. N-Carbamoyl-L-aspartate => (S)-Dihydroorotate. (S)-Dihydroorotate + H2O <=> N-Carbamoyl-L-aspartate (R01993, EC 3.5.2.3). Catalysed by carbamoyl-phosphate synthase / aspartate carbamoyltransferase / dihydroorotase: 106170881, 106173663.
4. (S)-Dihydroorotate => Orotate. (S)-Dihydroorotate + Quinone <=> Orotate + Hydroquinone (R01868, EC 1.3.5.2). Catalysed by dihydroorotate dehydrogenase: 106162220, 106167143.
5. Orotate + 5-Phospho-alpha-D-ribose 1-diphosphate => Orotidine 5'-phosphate. Orotidine 5'-phosphate + Diphosphate <=> Orotate + 5-Phospho-alpha-D-ribose 1-diphosphate (R01870, EC 2.4.2.10). Catalysed by uridine monophosphate synthetase: 106151015, 106153263.
6. Orotidine 5'-phosphate => UMP. Orotidine 5'-phosphate <=> UMP + CO2 (R00965, EC 4.1.1.23). Catalysed by uridine monophosphate synthetase: 106151015, 106153263.

## Reaction sequence 13 (genes listed for only part of it)
1. L-Glutamyl-tRNA(Glu) => (S)-4-Amino-5-oxopentanoate. Reaction R04109. No gene is listed for this step.
2. (S)-4-Amino-5-oxopentanoate => 5-Aminolevulinate. Reaction R02272. No gene is listed for this step.
3. 5-Aminolevulinate => Porphobilinogen. Reaction R00036 (106177545), as in step 2 of reaction sequence 1.
4. Porphobilinogen => Hydroxymethylbilane. Reaction R00084 (106162003), as in step 3 of reaction sequence 1.
5. Hydroxymethylbilane => Uroporphyrinogen III. Reaction R03165 (106177573), as in step 4 of reaction sequence 1.
6. Uroporphyrinogen III => Coproporphyrinogen III. Reaction R03197 (106168516, 106178129), as in step 5 of reaction sequence 1.
7. Coproporphyrinogen III => Coproporphyrin III. Coproporphyrinogen III + 3 Oxygen <=> Coproporphyrin III + 3 Hydrogen peroxide (R04178, EC 1.3.3.15). Catalysed by protoporphyrinogen/coproporphyrinogen III oxidase: 106178018.
8. Coproporphyrin III => Fe-coproporphyrin III. Fe-coproporphyrin III + 2 H+ <=> Coproporphyrin III + Fe2+ (R11329, EC 4.99.1.9). Catalysed by protoporphyrin/coproporphyrin ferrochelatase: 106152172.
9. Fe-coproporphyrin III => Heme. Reaction R11522. No gene is listed for this step.

## Reaction sequence 14 (genes listed for only part of it)
1. L-Aspartate => Iminoaspartate. L-Aspartate + NAD+ <=> Iminoaspartate + NADH + H+ (R07410, EC 1.4.1.21). Catalysed by aspartate dehydrogenase: 106178052, 106178148. Alternatively: L-Aspartate + NADP+ <=> Iminoaspartate + NADPH + H+ (R07407, EC 1.4.1.21). Catalysed by aspartate dehydrogenase: 106178052, 106178148.
2. Iminoaspartate => Quinolinate. Reaction R04292. No gene is listed for this step.
3. Quinolinate => Nicotinate D-ribonucleotide. Reaction R03348 (106165033), as in step 7 of reaction sequence 2.
4. Nicotinate D-ribonucleotide => Deamino-NAD+. Reaction R03005 (106168766), as in step 8 of reaction sequence 2.
5. Deamino-NAD+ => NAD+. Reaction R00257 (LOC106160343, LOC106177274), as in step 9 of reaction sequence 2.

## Reaction sequence 15
1. Octanoyl-[acp] => [Lipoyl-carrier protein E2]-N6-octanoyl-L-lysine. Octanoyl-[acp] + Lipoyl-carrier protein E2 <=> [Lipoyl-carrier protein E2]-N6-octanoyl-L-lysine + Acyl-carrier protein (R12427, EC 2.3.1.181). Catalysed by lipoyltransferase 1: 106175605.
2. [Lipoyl-carrier protein E2]-N6-octanoyl-L-lysine => Enzyme N6-(dihydrolipoyl)lysine. [Lipoyl-carrier protein E2]-N6-octanoyl-L-lysine + [Fe-S] cluster scaffold protein carrying a [4Fe-4S]2+ cluster + 2 S-Adenosyl-L-methionine + 2 Reduced [2Fe-2S] ferredoxin + 8 H+ <=> Enzyme N6-(dihydrolipoyl)lysine + [Fe-S] cluster scaffold protein + 2 Hydrogen sulfide + 4 Fe2+ + 2 L-Methionine + 2 5'-Deoxyadenosine + 2 Oxidized [2Fe-2S] ferredoxin (R12423, EC 2.8.1.8). Catalysed by lipoyl synthase: 106155733.
3. From the substrate of step 1: Octanoyl-[acp] => [Glycine cleavage system H]-N6-octanoyl-L-lysine. Reaction R12428 (112042124), as in step 1 of reaction sequence 9.
4. [Glycine cleavage system H]-N6-octanoyl-L-lysine => Dihydrolipoylprotein. Reaction R12424 (106155733), as in step 2 of reaction sequence 9.

## Further reactions
- L-Glutamate => L-Glutamyl-tRNA(Glu). tRNA(Glu) + L-Glutamate + ATP <=> L-Glutamyl-tRNA(Glu) + Diphosphate + AMP (R05578, EC 6.1.1.17). Catalysed by glutamyl-tRNA synthetase: 106167105, 106176415; bifunctional glutamyl/prolyl-tRNA synthetase: 106161801, 106171043.
- Malonyl-[acp] methyl ester => 3-Ketoglutaryl-[acp] methyl ester. Malonyl-[acp] methyl ester + Malonyl-[acyl-carrier protein] <=> 3-Ketoglutaryl-[acp] methyl ester + CO2 + Acyl-carrier protein (R10115, EC 2.3.1.179). Catalysed by 3-oxoacyl-[acyl-carrier-protein] synthase II: 106170209, 106170215.
- Glutaryl-[acp] methyl ester => 3-Ketopimeloyl-[acp] methyl ester. Glutaryl-[acp] methyl ester + Malonyl-[acyl-carrier protein] <=> 3-Ketopimeloyl-[acp] methyl ester + CO2 + Acyl-carrier protein (R10119, EC 2.3.1.179). Catalysed by 3-oxoacyl-[acyl-carrier-protein] synthase II: 106170209, 106170215.
- Riboflavin => FMN. ATP + Riboflavin <=> ADP + FMN (R00549, EC 2.7.1.26). Catalysed by riboflavin kinase: 106154979.
- FMN => FAD. ATP + FMN <=> Diphosphate + FAD (R00161, EC 2.7.7.2). Catalysed by FAD synthetase: 106173914.
- Cob(II)yrinate a,c diamide => Adenosyl cobyrinate a,c diamide. 2 ATP + 2 Cob(II)yrinate a,c diamide + [Reduced NADPH---hemoprotein reductase] <=> 2 Triphosphate + 2 Adenosyl cobyrinate a,c diamide + [Oxidized NADPH---hemoprotein reductase] (R12184, EC 2.5.1.17). Catalysed by cob(I)alamin adenosyltransferase: 106156590.
- D-Fructose 6-phosphate => D-Mannose 6-phosphate. D-Mannose 6-phosphate <=> D-Fructose 6-phosphate (R00772, EC 5.3.1.8). Catalysed by mannose-6-phosphate isomerase: 106157461, 106178737.
- D-Mannose 6-phosphate <=> D-Mannose 1-phosphate (R01818, EC 5.4.2.8). Catalysed by phosphomannomutase: 106153804, 106181182.
- D-Mannose 1-phosphate => GDP-mannose. GTP + D-Mannose 1-phosphate <=> Diphosphate + GDP-mannose (R00885, EC 2.7.7.13). Catalysed by mannose-1-phosphate guanylyltransferase: 106152870, 106166896, 106179290.
- Dihydropteroate => Dihydrofolate. ATP + Dihydropteroate + L-Glutamate <=> ADP + Orthophosphate + Dihydrofolate (R02237, EC 6.3.2.17). Catalysed by folylpolyglutamate synthase: 106162798.
- Dihydrofolate <=> Tetrahydrofolate. Tetrahydrofolate + NAD+ <=> Dihydrofolate + NADH + H+ (R00936, EC 1.5.1.3). Catalysed by dihydrofolate reductase: 106156435, 106156436, 106169117, 106173214.
- Dihydrofolate <=> Tetrahydrofolate. Tetrahydrofolate + NADP+ <=> Dihydrofolate + NADPH + H+ (R00939, EC 1.5.1.3). Catalysed by dihydrofolate reductase: 106156435, 106156436, 106169117, 106173214.
- 2-Oxo-3-hydroxy-4-phosphobutanoate <=> O-Phospho-4-hydroxy-L-threonine. O-Phospho-4-hydroxy-L-threonine + 2-Oxoglutarate <=> 2-Oxo-3-hydroxy-4-phosphobutanoate + L-Glutamate (R05085, EC 2.6.1.52). Catalysed by phosphoserine aminotransferase: 106155397.
- Pyridoxine phosphate => Pyridoxal phosphate. Pyridoxine phosphate + Oxygen <=> Hydrogen peroxide + Pyridoxal phosphate (R00278, EC 1.4.3.5). Catalysed by pyridoxamine 5'-phosphate oxidase: 106181897.
- Thiamin monophosphate => Thiamine. Thiamin monophosphate + H2O <=> Thiamine + Orthophosphate (R02135, EC 3.1.3.1). Catalysed by alkaline phosphatase: 106171546, 106173620.
- Thiamine => Thiamin diphosphate. ATP + Thiamine <=> AMP + Thiamin diphosphate (R00619, EC 2.7.6.2). Catalysed by thiamine pyrophosphokinase: 112041639.
- L-Valine <=> 3-Methyl-2-oxobutanoic acid. L-Valine + 2-Oxoglutarate <=> 3-Methyl-2-oxobutanoic acid + L-Glutamate (R01214, EC 2.6.1.42). Catalysed by branched-chain amino acid aminotransferase: 106172139.
- 3-Aminopropanal => beta-Alanine. 3-Aminopropanal + NAD+ + H2O <=> beta-Alanine + NADH + H+ (R00904, EC 1.2.1.3). Catalysed by aldehyde dehydrogenase (NAD+): 106150446, 106150950, 106156945, 106156990, 106166481, 106171245, 106176949.
- D-Ribose 5-phosphate + D-Glyceraldehyde 3-phosphate + L-Glutamine => Pyridoxal phosphate. D-Ribose 5-phosphate + D-Glyceraldehyde 3-phosphate + L-Glutamine <=> Pyridoxal phosphate + L-Glutamate + 3 H2O + Orthophosphate (R10089, EC 4.3.3.6). Catalysed by pyridoxal 5'-phosphate synthase pdxT subunit: 106181317.
- 7,8-Dihydroneopterin 3'-triphosphate => 7,8-Dihydroneopterin. 7,8-Dihydroneopterin 3'-triphosphate + 3 H2O <=> 7,8-Dihydroneopterin + 3 Orthophosphate (R04620, EC 3.1.3.1). Catalysed by alkaline phosphatase: 106171546, 106173620.
- Phylloquinol => Vitamin K1 epoxide. Gla protein + Vitamin K1 epoxide + H2O <=> Gla protein precursor + Phylloquinol + CO2 + Oxygen (R05144, EC 4.1.1.90). Catalysed by vitamin K-dependent gamma-carboxylase: 106156062, 106176385.
- Vitamin K1 epoxide => Phylloquinone. Phylloquinone + Oxidized dithiothreitol + H2O <=> Vitamin K1 epoxide + Dithiothreitol (R03511, EC 1.17.4.4). Catalysed by vitamin-K-epoxide reductase (warfarin-sensitive): 106150415, 106150416.
- Phylloquinone => Phylloquinol. Phylloquinone + NADH + H+ <=> Phylloquinol + NAD+ (R03816, EC 1.6.5.2). Catalysed by NAD(P)H dehydrogenase (quinone): 106178846.
- Heme => Heme O. Heme + H2O + trans,trans-Farnesyl diphosphate <=> Heme O + Diphosphate (R07411, EC 2.5.1.141). Catalysed by heme o synthase: 106160816, 106161487.
- Heme O => Heme A. Heme O + H2O + 2 Acceptor <=> Heme A + 2 Reduced acceptor (R07412, EC 1.17.99.9). Catalysed by heme a synthase: 106173078, 106173096.
- GTP => 7,8-Dihydroneopterin 3'-triphosphate. GTP + H2O <=> 7,8-Dihydroneopterin 3'-triphosphate + Formate (R00424, EC 3.5.4.16). Catalysed by GTP cyclohydrolase IA: 106171897.
- 7,8-Dihydroneopterin 3'-triphosphate => 6-Pyruvoyltetrahydropterin. 7,8-Dihydroneopterin 3'-triphosphate <=> 6-Pyruvoyltetrahydropterin + Triphosphate (R04286, EC 4.2.3.12). Catalysed by 6-pyruvoyltetrahydropterin/6-carboxytetrahydropterin synthase: 106157262.
- 6-Pyruvoyltetrahydropterin => Tetrahydrobiopterin. Tetrahydrobiopterin + 2 NADP+ <=> 6-Pyruvoyltetrahydropterin + 2 NADPH + 2 H+ (R08208, EC 1.1.1.153). Catalysed by sepiapterin reductase: 106178646.
- Menaquinol => 2,3-Epoxymenaquinone. 2,3-Epoxymenaquinone + Gla protein + H2O <=> Menaquinol + Gla protein precursor + CO2 + Oxygen (R09991, EC 4.1.1.90). Catalysed by vitamin K-dependent gamma-carboxylase: 106156062, 106176385.
- 2,3-Epoxymenaquinone => Menaquinone. 2,3-Epoxymenaquinone + Dithiothreitol <=> Menaquinone + Oxidized dithiothreitol + H2O (R09992, EC 1.17.4.4). Catalysed by vitamin-K-epoxide reductase (warfarin-sensitive): 106150415, 106150416.
- Menaquinone => Menaquinol. Menaquinone + H+ + NADH <=> Menaquinol + NAD+ (R02964, EC 1.6.5.2). Catalysed by NAD(P)H dehydrogenase (quinone): 106178846.
- NAD+ => NADP+. ATP + NAD+ <=> ADP + NADP+ (R00104, EC 2.7.1.23). Catalysed by NAD+ kinase: 106151221, 106153402.
- Dihydrofolate <=> Folate. Dihydrofolate + NAD+ <=> Folate + NADH + H+ (R02235, EC 1.5.1.3). Catalysed by dihydrofolate reductase: 106156435, 106156436, 106169117, 106173214.
- Folate => Tetrahydrofolate. Tetrahydrofolate + 2 NAD+ <=> Folate + 2 NADH + 2 H+ (R00937, EC 1.5.1.3). Catalysed by dihydrofolate reductase: 106156435, 106156436, 106169117, 106173214.
- Tetrahydrofolate <=> THF-L-glutamate. ATP + Tetrahydrofolate + L-Glutamate <=> ADP + Orthophosphate + THF-L-glutamate (R00942, EC 6.3.2.17). Catalysed by folylpolyglutamate synthase: 106162798.
- Folate => Tetrahydrofolate. Tetrahydrofolate + 2 NADP+ <=> Folate + 2 NADPH + 2 H+ (R00940, EC 1.5.1.3). Catalysed by dihydrofolate reductase: 106156435, 106156436, 106169117, 106173214.
- Dihydrofolate <=> Folate. Dihydrofolate + NADP+ <=> Folate + NADPH + H+ (R02236, EC 1.5.1.3). Catalysed by dihydrofolate reductase: 106156435, 106156436, 106169117, 106173214.
- Enzyme N6-(dihydrolipoyl)lysine <=> Enzyme N6-(lipoyl)lysine. Enzyme N6-(dihydrolipoyl)lysine + NAD+ <=> Enzyme N6-(lipoyl)lysine + NADH + H+ (R07618, EC 1.8.1.4). Catalysed by dihydrolipoyl dehydrogenase: 106179947, 106181444.
- Pyridoxal <=> Pyridoxal phosphate. Pyridoxal phosphate + H2O <=> Pyridoxal + Orthophosphate (R00173, EC 3.1.3.74). Catalysed by pyridoxal phosphate phosphatase PHOSPHO2: 106168266, 106172819.
- Pyridoxal <=> Pyridoxal phosphate. ATP + Pyridoxal <=> ADP + Pyridoxal phosphate (R00174, EC 2.7.1.35). Catalysed by pyridoxine kinase: 106181828.
- L-Methionine => S-Adenosyl-L-methionine. Orthophosphate + Diphosphate + S-Adenosyl-L-methionine <=> ATP + L-Methionine + H2O (R00177, EC 2.5.1.6). Catalysed by S-adenosylmethionine synthetase: 106158552, 106160641, 106166473.
- Nicotinate => Nicotinate D-ribonucleotide. Nicotinate D-ribonucleotide + Diphosphate + ADP + Orthophosphate <=> Nicotinate + 5-Phospho-alpha-D-ribose 1-diphosphate + ATP + H2O + H+ (R01724, EC 6.3.4.21). Catalysed by nicotinate phosphoribosyltransferase: 106150496, 106158939.
- Cob(I)alamin => Cobamide coenzyme. ATP + Cob(I)alamin <=> Triphosphate + Cobamide coenzyme (R01492, EC 2.5.1.17). Catalysed by cob(I)alamin adenosyltransferase: 106156590.
- Pyridoxine <=> Pyridoxine phosphate. ATP + Pyridoxine <=> ADP + Pyridoxine phosphate (R01909, EC 2.7.1.35). Catalysed by pyridoxine kinase: 106181828.
- Pyridoxine <=> Pyridoxine phosphate. Pyridoxine + Orthophosphate <=> Pyridoxine phosphate + H2O (R01911, EC 3.1.3.74). Catalysed by pyridoxal phosphate phosphatase PHOSPHO2: 106168266, 106172819.
- Retinol <=> Retinal. Retinol + NAD+ <=> Retinal + NADH + H+ (R02124, EC 1.1.1.105). Catalysed by all-trans-retinol dehydrogenase (NAD+): 106152058, 106152060, 106156307.
- 3-(4-Hydroxyphenyl)pyruvate => Homogentisate. 3-(4-Hydroxyphenyl)pyruvate + Oxygen <=> Homogentisate + CO2 (R02521, EC 1.13.11.27). Catalysed by 4-hydroxyphenylpyruvate dioxygenase: 106176239.
- L-Cysteine => [Enzyme]-S-sulfanylcysteine. [Enzyme]-cysteine + L-Cysteine <=> [Enzyme]-S-sulfanylcysteine + L-Alanine (R07460, EC 2.8.1.7). Catalysed by cysteine desulfurase: 106169204, 106174078.
- Retinol <=> Retinal. Retinol + NADP+ <=> Retinal + NADPH + H+ (R08379, EC 1.1.1.300). Catalysed by short-chain dehydrogenase/reductase 3: 106156832, 106164481; retinol dehydrogenase 11: 106181051; retinol dehydrogenase 12: 106162294, 106170304, 106171422, 106175349.
- 7,8-Dihydrobiopterin => Tetrahydrobiopterin. Tetrahydrobiopterin + NADP+ <=> 7,8-Dihydrobiopterin + NADPH + H+ (R11765, EC 1.5.1.3). Catalysed by dihydrofolate reductase: 106156435, 106156436, 106169117, 106173214.
- THF-polyglutamate <=> THF-polyglutamate. ATP + THF-polyglutamate(n) + L-Glutamate <=> ADP + Orthophosphate + THF-polyglutamate(n+1) (R04241, EC 6.3.2.17). Catalysed by folylpolyglutamate synthase: 106162798.
- THF-polyglutamate => Tetrahydrofolate. THF-polyglutamate + (n-1) H2O <=> Tetrahydrofolate + (n-1) L-Glutamate (R04242, EC 3.4.19.9). Catalysed by gamma-glutamyl hydrolase: LOC106166411 (106166411).

Name of this pathway: Biosynthesis of cofactors - Lingula anatina
KEGG pathway lak01240
Class: Pathway map

## Modules complete in this genome
- Ubiquinone biosynthesis, eukaryotes, 4-hydroxybenzoate + polyprenyl-PP => ubiquinone (M00128)
- Adenine ribonucleotide biosynthesis, IMP => ADP,ATP (M00049)
- Pyrimidine ribonucleotide biosynthesis, UMP => UDP/UTP,CDP/CTP (M00052)
- C1-unit interconversion, eukaryotes (M00141)
- Glutathione biosynthesis, glutamate => glutathione (M00118)
- Coenzyme A biosynthesis, pantothenate => CoA (M00120)
- Heme biosynthesis, animals and fungi, glycine => heme (M00868)
- Tetrahydrobiopterin biosynthesis, GTP => BH4 (M00842)
- Lipoic acid biosynthesis, eukaryotes, octanoyl-ACP => dihydrolipoyl-H (M00882)
- Lipoic acid biosynthesis, animals and bacteria, octanoyl-ACP => dihydrolipoyl-H => dihydrolipoyl-E2 (M00883)
- Molybdenum cofactor biosynthesis, GTP => molybdenum cofactor (M00880)
- NAD biosynthesis, tryptophan => quinolinate => NAD (M00912)
